Tyrosine metabolism in Lactobacillus helveticus DPC 4571
Subsystem of Lactobacillus helveticus DPC 4571 (Tjmoutinho/Lactobacillus), a genome-scale metabolic model of Lactobacillus helveticus DPC 4571. It holds 3 reactions and 3 genes.
The model file names no subsystems; reactions are grouped by the subsystem or pathway that their identifiers have in BiGG, VMH, KEGG or MetaCyc, so a group may be only a fragment of its pathway.

1. L-tyrosine carboxy-lyase (tyramine-forming), EC 4.1.1.25, 4.1.1.28
   H+ + L-Tyrosine → CO2 + Tyramine  (cytosol)
   Genes: 405566_._6_._peg_._1256

2. 3,4-Dihydroxy-L-phenylalanine carboxy-lyase, EC 4.1.1.25, 4.1.1.28
   H+ + L-Dopa ⇌ CO2 + Dopamine  (cytosol)
   Genes: 405566_._6_._peg_._1256

3. 3,4-Dihydroxyphenylethyleneglycol:NAD+ oxidoreductase, EC 1.1.1.1
   NAD + 3,4-Dihydroxyphenylethyleneglycol ⇌ NADH + H+ + 3,4-Dihydroxymandelaldehyde  (cytosol)
   Genes: 405566_._6_._peg_._504 or 405566_._6_._peg_._507